One subsystem of 28188.26 (emmamglass/PATHGENN), a genome-scale metabolic model of Capnocytophaga canimorsus: 15 reactions and 15 genes.
The model file names no subsystems; reactions are grouped by the subsystem or pathway that their identifiers have in BiGG, VMH, KEGG or MetaCyc, so a group may be only a fragment of its pathway.
Gene identifiers with a prefix, such as saga:M5M_19155, appear to be sequence matches in KEGG and can belong to other species.

1. Quinolinate Synthase, EC 2.5.1.72
   Iminoaspartate + Glycerone-phosphate -> Quinolinate + 2 H2O + Phosphate + H+  (cytosol)
   Genes: saga:M5M_19155

2. Rxnbwi-19.X, EC 2.7.1.23
   ATP + NAD <-> NADP + ADP + H+  (cytosol)
   Genes: ccm:Ccan_17950

3. NAD diphosphatase, EC 3.6.1.22, 3.6.1.9
   H2O + NAD -> AMP + 2 H+ + Nicotinamide ribonucleotide  (cytosol)
   Genes: csto:CGC58_10520

4. Nicotinamide ribonucleotide phosphohydrolase, EC 3.1.3.5
   Nicotinamide ribonucleotide + H2O <-> N-Ribosylnicotinamide + Phosphate  (cytosol)
   Genes: ori:Q785_02475 or aio:EXH44_09750 or ccm:Ccan_11810 or hpaa:E5Q53_03080 or ccm:Ccan_10790

5. ATP:N-ribosylnicotinamide 5'-phosphotransferase, EC 2.7.1.22
   ATP + N-Ribosylnicotinamide <-> ADP + H+ + Nicotinamide ribonucleotide  (cytosol)
   Genes: pola:BXQ17_08550

6. Atp:Nicotinamide-Nucleotide Adenylyltransferase, Nucleus, EC 2.7.7.1, 2.7.7.18
   ATP + Nicotinamide ribonucleotide <-> PPi + NAD  (cytosol)
   Genes: pola:BXQ17_08550 or ccm:Ccan_04350 or vbc:C5Q97_19795

7. Nicotinamide-D-Ribonucleotide:Diphosphate Phospho-Alpha-D-Ribosyltransferase, EC 2.4.2.12
   PPi + Nicotinamide ribonucleotide -> PRPP + Nicotinamide  (cytosol)

8. Nicotinate Phosphoribosyltransferase, EC 2.4.2.11
   PPi + Nicotinate ribonucleotide <-> PRPP + Niacin  (cytosol)
   Genes: ccm:Ccan_19960

9. Nicotinate D-ribonucleoside:orthophosphate ribosyltransferase, EC 2.4.2.1
   Nicotinate D-ribonucleoside + Phosphate <-> Niacin + H+ + Ribose 1-phosphate  (cytosol)
   Genes: ccm:Ccan_20750

10. Nicotinamidase, EC 3.5.1.19, 3.5.1.4
   H2O + Nicotinamide <-> NH3 + Niacin  (cytosol)
   Genes: ccm:Ccan_05290

11. N-Ribosylnicotinamide:orthophosphate ribosyltransferase, EC 2.4.2.1
   Phosphate + N-Ribosylnicotinamide <-> Nicotinamide + H+ + Ribose 1-phosphate  (cytosol)
   Genes: ccm:Ccan_20750

12. Nicotinate D-ribonucleotide phosphohydrolase, EC 3.1.3.5
   Nicotinate ribonucleotide + H2O -> Nicotinate D-ribonucleoside + Phosphate  (cytosol)
   Genes: ori:Q785_02475 or aio:EXH44_09750 or ccm:Ccan_11810 or hpaa:E5Q53_03080 or ccm:Ccan_10790

13. Atp:Nicotinamide-Nucleotide Adenylyltransferase, Nucleus, EC 2.7.7.1, 2.7.7.18
   ATP + Nicotinate ribonucleotide -> Deamido-NAD + PPi  (cytosol)
   Genes: pola:BXQ17_08550 or ccm:Ccan_04350 or vbc:C5Q97_19795

14. Nad(+) Synthetase, EC 6.3.1.5, 6.3.5.1
   ATP + NH3 + Deamido-NAD -> NAD + PPi + AMP + 2 H+  (cytosol)
   Genes: ccm:Ccan_22840

15. Deamino-NAD+ nucleotidohydrolase, EC 3.6.1.22, 3.6.1.9
   H2O + Deamido-NAD <-> AMP + 2 H+ + Nicotinate ribonucleotide  (cytosol)
   Genes: csto:CGC58_10520

Genes: ori:Q785_02475, aio:EXH44_09750, ccm:Ccan_11810, hpaa:E5Q53_03080, ccm:Ccan_10790, pola:BXQ17_08550, ccm:Ccan_04350, vbc:C5Q97_19795, ccm:Ccan_22840, ccm:Ccan_20750, saga:M5M_19155, ccm:Ccan_19960, ccm:Ccan_17950, ccm:Ccan_05290, csto:CGC58_10520

Subsystem: Nicotinate and nicotinamide metabolism